One subsystem of ecModel_batch (SysBioChalmers/EnzymeConstrained_humanModels), a genome-scale metabolic model of Homo sapiens: 21240 reactions and 2308 genes (part 79 of 103).
The model file names no subsystems; reactions are grouped by the subsystem or pathway that their identifiers have in BiGG, VMH, KEGG or MetaCyc, so a group may be only a fragment of its pathway.

reaction | equation | compartment | EC | gene rule | PMID
Transport of 1-Docosatetraenoylglycerophosphocholine (Delta 7, 10, 13, 16), Sn1-Lpc (22:4) (No4) | 9.4162e-05 prot_O95477 [extracellular] + pmet_PCHOLN224_HSABCt [cytosol] => ADP [cytosol] + H+ [cytosol] + Pi [cytosol] + 1-Docosatetraenoylglycerophosphocholine (Delta 7, 10, 13, 16), Sn1-Lpc (22:4) [extracellular] | several | - | ABCA1 | -
Transport of 1-Docosatetraenoylglycerophosphocholine (Delta 7, 10, 13, 16), Sn1-Lpc (22:4) (No5) | 2.17865e-06 prot_O60312 [extracellular] + pmet_PCHOLN224_HSABCt [cytosol] => ADP [cytosol] + H+ [cytosol] + Pi [cytosol] + 1-Docosatetraenoylglycerophosphocholine (Delta 7, 10, 13, 16), Sn1-Lpc (22:4) [extracellular] | several | - | ATP10A | -
Transport of 1-Docosapentenoylglycerophosphocholine (Delta 7, 10, 13, 16, 19), Sn1-Lpc (22:5)-W3 (No1) | 9.4162e-05 prot_P21439 [extracellular] + pmet_PCHOLN225_HSABCt [cytosol] => ADP [cytosol] + H+ [cytosol] + Pi [cytosol] + 1-Docosapentenoylglycerophosphocholine (Delta 7, 10, 13, 16, 19), Sn1-Lpc (22:5)-W3 [extracellular] | several | - | ABCB4 | -
Transport of 1-Docosapentenoylglycerophosphocholine (Delta 7, 10, 13, 16, 19), Sn1-Lpc (22:5)-W3 (No2) | 2.17865e-06 prot_O43520 [extracellular] + pmet_PCHOLN225_HSABCt [cytosol] => ADP [cytosol] + H+ [cytosol] + Pi [cytosol] + 1-Docosapentenoylglycerophosphocholine (Delta 7, 10, 13, 16, 19), Sn1-Lpc (22:5)-W3 [extracellular] | several | - | ATP8B1 | -
Transport of 1-Docosapentenoylglycerophosphocholine (Delta 7, 10, 13, 16, 19), Sn1-Lpc (22:5)-W3 (No3) | 2.17865e-06 prot_P98198 [extracellular] + pmet_PCHOLN225_HSABCt [cytosol] => ADP [cytosol] + H+ [cytosol] + Pi [cytosol] + 1-Docosapentenoylglycerophosphocholine (Delta 7, 10, 13, 16, 19), Sn1-Lpc (22:5)-W3 [extracellular] | several | - | ATP8B2 | -
Transport of 1-Docosapentenoylglycerophosphocholine (Delta 7, 10, 13, 16, 19), Sn1-Lpc (22:5)-W3 (No4) | 9.4162e-05 prot_O95477 [extracellular] + pmet_PCHOLN225_HSABCt [cytosol] => ADP [cytosol] + H+ [cytosol] + Pi [cytosol] + 1-Docosapentenoylglycerophosphocholine (Delta 7, 10, 13, 16, 19), Sn1-Lpc (22:5)-W3 [extracellular] | several | - | ABCA1 | -
Transport of 1-Docosapentenoylglycerophosphocholine (Delta 7, 10, 13, 16, 19), Sn1-Lpc (22:5)-W3 (No5) | 2.17865e-06 prot_O60312 [extracellular] + pmet_PCHOLN225_HSABCt [cytosol] => ADP [cytosol] + H+ [cytosol] + Pi [cytosol] + 1-Docosapentenoylglycerophosphocholine (Delta 7, 10, 13, 16, 19), Sn1-Lpc (22:5)-W3 [extracellular] | several | - | ATP10A | -
Transport of 1-Docosapentenoylglycerophosphocholine (Delta 4, 7, 10, 13, 16), Sn1-Lpc (22:5)-W6 (No1) | 9.4162e-05 prot_P21439 [extracellular] + pmet_PCHOLN2254_HSABCt [cytosol] => ADP [cytosol] + H+ [cytosol] + Pi [cytosol] + 1-Docosapentenoylglycerophosphocholine (Delta 4, 7, 10, 13, 16), Sn1-Lpc (22:5)-W6 [extracellular] | several | - | ABCB4 | -
Transport of 1-Docosapentenoylglycerophosphocholine (Delta 4, 7, 10, 13, 16), Sn1-Lpc (22:5)-W6 (No2) | 2.17865e-06 prot_O43520 [extracellular] + pmet_PCHOLN2254_HSABCt [cytosol] => ADP [cytosol] + H+ [cytosol] + Pi [cytosol] + 1-Docosapentenoylglycerophosphocholine (Delta 4, 7, 10, 13, 16), Sn1-Lpc (22:5)-W6 [extracellular] | several | - | ATP8B1 | -
Transport of 1-Docosapentenoylglycerophosphocholine (Delta 4, 7, 10, 13, 16), Sn1-Lpc (22:5)-W6 (No3) | 2.17865e-06 prot_P98198 [extracellular] + pmet_PCHOLN2254_HSABCt [cytosol] => ADP [cytosol] + H+ [cytosol] + Pi [cytosol] + 1-Docosapentenoylglycerophosphocholine (Delta 4, 7, 10, 13, 16), Sn1-Lpc (22:5)-W6 [extracellular] | several | - | ATP8B2 | -
Transport of 1-Docosapentenoylglycerophosphocholine (Delta 4, 7, 10, 13, 16), Sn1-Lpc (22:5)-W6 (No4) | 9.4162e-05 prot_O95477 [extracellular] + pmet_PCHOLN2254_HSABCt [cytosol] => ADP [cytosol] + H+ [cytosol] + Pi [cytosol] + 1-Docosapentenoylglycerophosphocholine (Delta 4, 7, 10, 13, 16), Sn1-Lpc (22:5)-W6 [extracellular] | several | - | ABCA1 | -
Transport of 1-Docosapentenoylglycerophosphocholine (Delta 4, 7, 10, 13, 16), Sn1-Lpc (22:5)-W6 (No5) | 2.17865e-06 prot_O60312 [extracellular] + pmet_PCHOLN2254_HSABCt [cytosol] => ADP [cytosol] + H+ [cytosol] + Pi [cytosol] + 1-Docosapentenoylglycerophosphocholine (Delta 4, 7, 10, 13, 16), Sn1-Lpc (22:5)-W6 [extracellular] | several | - | ATP10A | -
Transport of 1-Lignocericylglycerophosphocholine (24:0), Lysopc A C24 (No1) | 9.4162e-05 prot_P21439 [extracellular] + pmet_PCHOLN264_HSABCt [cytosol] => ADP [cytosol] + H+ [cytosol] + Pi [cytosol] + 1-Lignocericylglycerophosphocholine (24:0), Lysopc A C24 [extracellular] | several | - | ABCB4 | -
Transport of 1-Lignocericylglycerophosphocholine (24:0), Lysopc A C24 (No2) | 2.17865e-06 prot_O43520 [extracellular] + pmet_PCHOLN264_HSABCt [cytosol] => ADP [cytosol] + H+ [cytosol] + Pi [cytosol] + 1-Lignocericylglycerophosphocholine (24:0), Lysopc A C24 [extracellular] | several | - | ATP8B1 | -
Transport of 1-Lignocericylglycerophosphocholine (24:0), Lysopc A C24 (No3) | 2.17865e-06 prot_P98198 [extracellular] + pmet_PCHOLN264_HSABCt [cytosol] => ADP [cytosol] + H+ [cytosol] + Pi [cytosol] + 1-Lignocericylglycerophosphocholine (24:0), Lysopc A C24 [extracellular] | several | - | ATP8B2 | -
Transport of 1-Lignocericylglycerophosphocholine (24:0), Lysopc A C24 (No4) | 9.4162e-05 prot_O95477 [extracellular] + pmet_PCHOLN264_HSABCt [cytosol] => ADP [cytosol] + H+ [cytosol] + Pi [cytosol] + 1-Lignocericylglycerophosphocholine (24:0), Lysopc A C24 [extracellular] | several | - | ABCA1 | -
Transport of 1-Lignocericylglycerophosphocholine (24:0), Lysopc A C24 (No5) | 2.17865e-06 prot_O60312 [extracellular] + pmet_PCHOLN264_HSABCt [cytosol] => ADP [cytosol] + H+ [cytosol] + Pi [cytosol] + 1-Lignocericylglycerophosphocholine (24:0), Lysopc A C24 [extracellular] | several | - | ATP10A | -
Transport of 1-Oleoylglycerophosphocholine (Delta 9) (No1) | 9.4162e-05 prot_P21439 [extracellular] + pmet_PCHOLOLE_HSABCt [cytosol] => ADP [cytosol] + H+ [cytosol] + Pi [cytosol] + 1-Oleoylglycerophosphocholine (Delta 9) [extracellular] | several | - | ABCB4 | -
Transport of 1-Oleoylglycerophosphocholine (Delta 9) (No2) | 2.17865e-06 prot_O43520 [extracellular] + pmet_PCHOLOLE_HSABCt [cytosol] => ADP [cytosol] + H+ [cytosol] + Pi [cytosol] + 1-Oleoylglycerophosphocholine (Delta 9) [extracellular] | several | - | ATP8B1 | -
Transport of 1-Oleoylglycerophosphocholine (Delta 9) (No3) | 2.17865e-06 prot_P98198 [extracellular] + pmet_PCHOLOLE_HSABCt [cytosol] => ADP [cytosol] + H+ [cytosol] + Pi [cytosol] + 1-Oleoylglycerophosphocholine (Delta 9) [extracellular] | several | - | ATP8B2 | -
Transport of 1-Oleoylglycerophosphocholine (Delta 9) (No4) | 9.4162e-05 prot_O95477 [extracellular] + pmet_PCHOLOLE_HSABCt [cytosol] => ADP [cytosol] + H+ [cytosol] + Pi [cytosol] + 1-Oleoylglycerophosphocholine (Delta 9) [extracellular] | several | - | ABCA1 | -
Transport of 1-Oleoylglycerophosphocholine (Delta 9) (No5) | 2.17865e-06 prot_O60312 [extracellular] + pmet_PCHOLOLE_HSABCt [cytosol] => ADP [cytosol] + H+ [cytosol] + Pi [cytosol] + 1-Oleoylglycerophosphocholine (Delta 9) [extracellular] | several | - | ATP10A | -
Transport of 1-Palmitoleoylglycerophosphocholine (Delta 9) (No1) | 9.4162e-05 prot_P21439 [extracellular] + pmet_PCHOLPALME-HSABCt [cytosol] => ADP [cytosol] + H+ [cytosol] + Pi [cytosol] + 1-Palmitoleoylglycerophosphocholine (Delta 9) [extracellular] | several | - | ABCB4 | -
Transport of 1-Palmitoleoylglycerophosphocholine (Delta 9) (No2) | 2.17865e-06 prot_O43520 [extracellular] + pmet_PCHOLPALME-HSABCt [cytosol] => ADP [cytosol] + H+ [cytosol] + Pi [cytosol] + 1-Palmitoleoylglycerophosphocholine (Delta 9) [extracellular] | several | - | ATP8B1 | -
Transport of 1-Palmitoleoylglycerophosphocholine (Delta 9) (No3) | 2.17865e-06 prot_P98198 [extracellular] + pmet_PCHOLPALME-HSABCt [cytosol] => ADP [cytosol] + H+ [cytosol] + Pi [cytosol] + 1-Palmitoleoylglycerophosphocholine (Delta 9) [extracellular] | several | - | ATP8B2 | -
Transport of 1-Palmitoleoylglycerophosphocholine (Delta 9) (No4) | 9.4162e-05 prot_O95477 [extracellular] + pmet_PCHOLPALME-HSABCt [cytosol] => ADP [cytosol] + H+ [cytosol] + Pi [cytosol] + 1-Palmitoleoylglycerophosphocholine (Delta 9) [extracellular] | several | - | ABCA1 | -
Transport of 1-Palmitoleoylglycerophosphocholine (Delta 9) (No5) | 2.17865e-06 prot_O60312 [extracellular] + pmet_PCHOLPALME-HSABCt [cytosol] => ADP [cytosol] + H+ [cytosol] + Pi [cytosol] + 1-Palmitoleoylglycerophosphocholine (Delta 9) [extracellular] | several | - | ATP10A | -
Transport of 1-Stearoylglycerophosphocholine (No1) | 9.4162e-05 prot_P21439 [extracellular] + pmet_PCHOLSTE_HSABCt [cytosol] => ADP [cytosol] + H+ [cytosol] + Pi [cytosol] + 1-Stearoylglycerophosphocholine [extracellular] | several | - | ABCB4 | -
Transport of 1-Stearoylglycerophosphocholine (No2) | 2.17865e-06 prot_O43520 [extracellular] + pmet_PCHOLSTE_HSABCt [cytosol] => ADP [cytosol] + H+ [cytosol] + Pi [cytosol] + 1-Stearoylglycerophosphocholine [extracellular] | several | - | ATP8B1 | -
Transport of 1-Stearoylglycerophosphocholine (No3) | 2.17865e-06 prot_P98198 [extracellular] + pmet_PCHOLSTE_HSABCt [cytosol] => ADP [cytosol] + H+ [cytosol] + Pi [cytosol] + 1-Stearoylglycerophosphocholine [extracellular] | several | - | ATP8B2 | -
Transport of 1-Stearoylglycerophosphocholine (No4) | 9.4162e-05 prot_O95477 [extracellular] + pmet_PCHOLSTE_HSABCt [cytosol] => ADP [cytosol] + H+ [cytosol] + Pi [cytosol] + 1-Stearoylglycerophosphocholine [extracellular] | several | - | ABCA1 | -
Transport of 1-Stearoylglycerophosphocholine (No5) | 2.17865e-06 prot_O60312 [extracellular] + pmet_PCHOLSTE_HSABCt [cytosol] => ADP [cytosol] + H+ [cytosol] + Pi [cytosol] + 1-Stearoylglycerophosphocholine [extracellular] | several | - | ATP10A | -
Transport of 1-Didecanoylglycerophosphoethanolamine (C12:0 Pe) (No1) | 2.17865e-06 prot_P98196 [extracellular] + pmet_PE12_HSABCt [cytosol] => ADP [cytosol] + H+ [cytosol] + Pi [cytosol] + 1-Didecanoylglycerophosphoethanolamine (C12:0 Pe) [extracellular] | several | - | ATP11A | -
Transport of 1-Didecanoylglycerophosphoethanolamine (C12:0 Pe) (No2) | 2.17865e-06 prot_Q8NB49 [extracellular] + pmet_PE12_HSABCt [cytosol] => ADP [cytosol] + H+ [cytosol] + Pi [cytosol] + 1-Didecanoylglycerophosphoethanolamine (C12:0 Pe) [extracellular] | several | - | ATP11C | -
Transport of 1-Tridecanoylglycerophosphoethanolamine (C13:0 Pe) (No1) | 2.17865e-06 prot_P98196 [extracellular] + pmet_Pe13_HSABCt [cytosol] => ADP [cytosol] + H+ [cytosol] + Pi [cytosol] + 1-Tridecanoylglycerophosphoethanolamine (C13:0 Pe) [extracellular] | several | - | ATP11A | -
Transport of 1-Tridecanoylglycerophosphoethanolamine (C13:0 Pe) (No2) | 2.17865e-06 prot_Q8NB49 [extracellular] + pmet_Pe13_HSABCt [cytosol] => ADP [cytosol] + H+ [cytosol] + Pi [cytosol] + 1-Tridecanoylglycerophosphoethanolamine (C13:0 Pe) [extracellular] | several | - | ATP11C | -
Transport of 1-Myristoylglycerophosphoethanolamine (C14:0 Pe) (No1) | 2.17865e-06 prot_P98196 [extracellular] + pmet_PE14_HSABCt [cytosol] => ADP [cytosol] + H+ [cytosol] + Pi [cytosol] + 1-Myristoylglycerophosphoethanolamine (C14:0 Pe) [extracellular] | several | - | ATP11A | -
Transport of 1-Myristoylglycerophosphoethanolamine (C14:0 Pe) (No2) | 2.17865e-06 prot_Q8NB49 [extracellular] + pmet_PE14_HSABCt [cytosol] => ADP [cytosol] + H+ [cytosol] + Pi [cytosol] + 1-Myristoylglycerophosphoethanolamine (C14:0 Pe) [extracellular] | several | - | ATP11C | -
Transport of 1-Pentadecanoylglycerophosphoethanolamine (C15:0 Pe) (No1) | 2.17865e-06 prot_P98196 [extracellular] + pmet_PE15_HSABCt [cytosol] => ADP [cytosol] + H+ [cytosol] + Pi [cytosol] + 1-Pentadecanoylglycerophosphoethanolamine (C15:0 Pe) [extracellular] | several | - | ATP11A | -
Transport of 1-Pentadecanoylglycerophosphoethanolamine (C15:0 Pe) (No2) | 2.17865e-06 prot_Q8NB49 [extracellular] + pmet_PE15_HSABCt [cytosol] => ADP [cytosol] + H+ [cytosol] + Pi [cytosol] + 1-Pentadecanoylglycerophosphoethanolamine (C15:0 Pe) [extracellular] | several | - | ATP11C | -
Transport of 1-Hexadecenoylglycerophosphoethanolamine (C16:1 Pe, Delta 9) (No1) | 2.17865e-06 prot_P98196 [extracellular] + pmet_PE161_HSABCt [cytosol] => ADP [cytosol] + H+ [cytosol] + Pi [cytosol] + 1-Hexadecenoylglycerophosphoethanolamine (C16:1 Pe, Delta 9) [extracellular] | several | - | ATP11A | -
Transport of 1-Hexadecenoylglycerophosphoethanolamine (C16:1 Pe, Delta 9) (No2) | 2.17865e-06 prot_Q8NB49 [extracellular] + pmet_PE161_HSABCt [cytosol] => ADP [cytosol] + H+ [cytosol] + Pi [cytosol] + 1-Hexadecenoylglycerophosphoethanolamine (C16:1 Pe, Delta 9) [extracellular] | several | - | ATP11C | -
Transport of 1-Heptadecanoylglycerophosphoethanolamine (C17:0 Pe) (No1) | 2.17865e-06 prot_P98196 [extracellular] + pmet_PE17_HSABCt [cytosol] => ADP [cytosol] + H+ [cytosol] + Pi [cytosol] + 1-Heptadecanoylglycerophosphoethanolamine (C17:0 Pe) [extracellular] | several | - | ATP11A | -
Transport of 1-Heptadecanoylglycerophosphoethanolamine (C17:0 Pe) (No2) | 2.17865e-06 prot_Q8NB49 [extracellular] + pmet_PE17_HSABCt [cytosol] => ADP [cytosol] + H+ [cytosol] + Pi [cytosol] + 1-Heptadecanoylglycerophosphoethanolamine (C17:0 Pe) [extracellular] | several | - | ATP11C | -
1-Eicosatrienoylglycerophosphoethanolamine (Delta 11, 14, 17), Lpe (20:3) (No1) | 2.17865e-06 prot_P98196 [extracellular] + pmet_PE203_HSABCt [cytosol] => ADP [cytosol] + H+ [cytosol] + Pi [cytosol] + 1-Eicosatrienoylglycerophosphoethanolamine (Delta 11, 14, 17), Lpe (20:3) [extracellular] | several | - | ATP11A | -
1-Eicosatrienoylglycerophosphoethanolamine (Delta 11, 14, 17), Lpe (20:3) (No2) | 2.17865e-06 prot_Q8NB49 [extracellular] + pmet_PE203_HSABCt [cytosol] => ADP [cytosol] + H+ [cytosol] + Pi [cytosol] + 1-Eicosatrienoylglycerophosphoethanolamine (Delta 11, 14, 17), Lpe (20:3) [extracellular] | several | - | ATP11C | -
Transport of 1-Docosahexenoylglyceroethanolamine (Delta 4, 7, 10, 13, 16, 19), Lpe (22:6) (No1) | 2.17865e-06 prot_P98196 [extracellular] + pmet_PE226_HSABCt [cytosol] => ADP [cytosol] + H+ [cytosol] + Pi [cytosol] + 1-Docosahexenoylglyceroethanolamine (Delta 4, 7, 10, 13, 16, 19), Lpe (22:6) [extracellular] | several | - | ATP11A | -
Transport of 1-Docosahexenoylglyceroethanolamine (Delta 4, 7, 10, 13, 16, 19), Lpe (22:6) (No2) | 2.17865e-06 prot_Q8NB49 [extracellular] + pmet_PE226_HSABCt [cytosol] => ADP [cytosol] + H+ [cytosol] + Pi [cytosol] + 1-Docosahexenoylglyceroethanolamine (Delta 4, 7, 10, 13, 16, 19), Lpe (22:6) [extracellular] | several | - | ATP11C | -
Transport of 2-Linoleoylglycerophosphoethanolamine (No1) | 2.17865e-06 prot_P98196 [extracellular] + pmet_PE2LINL_HSABCt [cytosol] => ADP [cytosol] + H+ [cytosol] + Pi [cytosol] + 2-Linoleoylglycerophosphoethanolamine [extracellular] | several | - | ATP11A | -
Transport of 2-Linoleoylglycerophosphoethanolamine (No2) | 2.17865e-06 prot_Q8NB49 [extracellular] + pmet_PE2LINL_HSABCt [cytosol] => ADP [cytosol] + H+ [cytosol] + Pi [cytosol] + 2-Linoleoylglycerophosphoethanolamine [extracellular] | several | - | ATP11C | -
Transport of 1-Arachidonoyl-Sn-Glycero-3-Phosphoethanolamine (No1) | 2.17865e-06 prot_P98196 [extracellular] + pmet_PEAR_HSABCt [cytosol] => ADP [cytosol] + H+ [cytosol] + Pi [cytosol] + 1-Arachidonoyl-Sn-Glycero-3-Phosphoethanolamine [extracellular] | several | - | ATP11A | -
Transport of 1-Arachidonoyl-Sn-Glycero-3-Phosphoethanolamine (No2) | 2.17865e-06 prot_Q8NB49 [extracellular] + pmet_PEAR_HSABCt [cytosol] => ADP [cytosol] + H+ [cytosol] + Pi [cytosol] + 1-Arachidonoyl-Sn-Glycero-3-Phosphoethanolamine [extracellular] | several | - | ATP11C | -
Transport of 1-Dihomo-Linolenoylglycerophosphoethanolamine (20:3, Delta 8, 11, 14) (No1) | 2.17865e-06 prot_P98196 [extracellular] + pmet_PEDH203_HSABCt [cytosol] => ADP [cytosol] + H+ [cytosol] + Pi [cytosol] + 1-Dihomo-Linolenoylglycerophosphoethanolamine (20:3, Delta 8, 11, 14) [extracellular] | several | - | ATP11A | -
Transport of 1-Dihomo-Linolenoylglycerophosphoethanolamine (20:3, Delta 8, 11, 14) (No2) | 2.17865e-06 prot_Q8NB49 [extracellular] + pmet_PEDH203_HSABCt [cytosol] => ADP [cytosol] + H+ [cytosol] + Pi [cytosol] + 1-Dihomo-Linolenoylglycerophosphoethanolamine (20:3, Delta 8, 11, 14) [extracellular] | several | - | ATP11C | -
Transport of 1-Linoleoylglycerophosphoethanolamine (Delta 9, 12) (No1) | 2.17865e-06 prot_P98196 [extracellular] + pmet_PELINL_HSABCt [cytosol] => ADP [cytosol] + H+ [cytosol] + Pi [cytosol] + 1-Linoleoylglycerophosphoethanolamine (Delta 9,12) [extracellular] | several | - | ATP11A | -
Transport of 1-Linoleoylglycerophosphoethanolamine (Delta 9, 12) (No2) | 2.17865e-06 prot_Q8NB49 [extracellular] + pmet_PELINL_HSABCt [cytosol] => ADP [cytosol] + H+ [cytosol] + Pi [cytosol] + 1-Linoleoylglycerophosphoethanolamine (Delta 9,12) [extracellular] | several | - | ATP11C | -
Transport of 1-Palmitoylglycerophosphoethanolamine (No1) | 2.17865e-06 prot_P98196 [extracellular] + pmet_PELPALM_HSABCt [cytosol] => ADP [cytosol] + H+ [cytosol] + Pi [cytosol] + 1-Palmitoylglycerophosphoethanolamine [extracellular] | several | - | ATP11A | -
Transport of 1-Palmitoylglycerophosphoethanolamine (No2) | 2.17865e-06 prot_Q8NB49 [extracellular] + pmet_PELPALM_HSABCt [cytosol] => ADP [cytosol] + H+ [cytosol] + Pi [cytosol] + 1-Palmitoylglycerophosphoethanolamine [extracellular] | several | - | ATP11C | -
Transport of 1-Oleoylglycerophosphoethanolamine (Delta 9) (No1) | 2.17865e-06 prot_P98196 [extracellular] + pmet_PEOLE_HSABCt [cytosol] => ADP [cytosol] + H+ [cytosol] + Pi [cytosol] + 1-Oleoylglycerophosphoethanolamine (Delta 9) [extracellular] | several | - | ATP11A | -
Transport of 1-Oleoylglycerophosphoethanolamine (Delta 9) (No2) | 2.17865e-06 prot_Q8NB49 [extracellular] + pmet_PEOLE_HSABCt [cytosol] => ADP [cytosol] + H+ [cytosol] + Pi [cytosol] + 1-Oleoylglycerophosphoethanolamine (Delta 9) [extracellular] | several | - | ATP11C | -
Transport of 1-Palmitoylglycerophosphocholine (No1) | 9.4162e-05 prot_P21439 [extracellular] + pmet_PEPALM_HSASBCt [cytosol] => ADP [cytosol] + H+ [cytosol] + Pi [cytosol] + 1-Palmitoylglycerophosphocholine [extracellular] | several | - | ABCB4 | -
Transport of 1-Palmitoylglycerophosphocholine (No2) | 2.17865e-06 prot_O43520 [extracellular] + pmet_PEPALM_HSASBCt [cytosol] => ADP [cytosol] + H+ [cytosol] + Pi [cytosol] + 1-Palmitoylglycerophosphocholine [extracellular] | several | - | ATP8B1 | -
Transport of 1-Palmitoylglycerophosphocholine (No3) | 2.17865e-06 prot_P98198 [extracellular] + pmet_PEPALM_HSASBCt [cytosol] => ADP [cytosol] + H+ [cytosol] + Pi [cytosol] + 1-Palmitoylglycerophosphocholine [extracellular] | several | - | ATP8B2 | -
Transport of 1-Palmitoylglycerophosphocholine (No4) | 9.4162e-05 prot_O95477 [extracellular] + pmet_PEPALM_HSASBCt [cytosol] => ADP [cytosol] + H+ [cytosol] + Pi [cytosol] + 1-Palmitoylglycerophosphocholine [extracellular] | several | - | ABCA1 | -
Transport of 1-Palmitoylglycerophosphocholine (No5) | 2.17865e-06 prot_O60312 [extracellular] + pmet_PEPALM_HSASBCt [cytosol] => ADP [cytosol] + H+ [cytosol] + Pi [cytosol] + 1-Palmitoylglycerophosphocholine [extracellular] | several | - | ATP10A | -
Transport of 1-Stearoylglycerophosphoethanolamine (No1) | 2.17865e-06 prot_P98196 [extracellular] + pmet_PESTE_HSABCt [cytosol] => ADP [cytosol] + H+ [cytosol] + Pi [cytosol] + 1-Stearoylglycerophosphoethanolamine [extracellular] | several | - | ATP11A | -
Transport of 1-Stearoylglycerophosphoethanolamine (No2) | 2.17865e-06 prot_Q8NB49 [extracellular] + pmet_PESTE_HSABCt [cytosol] => ADP [cytosol] + H+ [cytosol] + Pi [cytosol] + 1-Stearoylglycerophosphoethanolamine [extracellular] | several | - | ATP11C | -
Extracellular Transport of Digalactosylceramidesulfate, Active Transport (No1) | 9.4162e-05 prot_P33527 [extracellular] + pmet_DIGALSGALSIDEATPte [cytosol] => ADP [cytosol] + digalactosylceramidesulfate [extracellular] + H+ [cytosol] + Pi [cytosol] | several | - | ABCC1 | -
Extracellular Transport of Digalactosylceramidesulfate, Active Transport (No2) | pmet_DIGALSGALSIDEATPte [cytosol] + 9.4162e-05 prot_P08183 [extracellular] => ADP [cytosol] + digalactosylceramidesulfate [extracellular] + H+ [cytosol] + Pi [cytosol] | several | - | ABCB1 | -
Extracellular Transport of Sphingomyeline, Active Transport (No1) | 9.4162e-05 prot_P33527 [extracellular] + pmet_SPHMYLN_HsATPte [cytosol] => ADP [cytosol] + H+ [cytosol] + Pi [cytosol] + SM pool [extracellular] | several | - | ABCC1 | -
Extracellular Transport of Sphingomyeline, Active Transport (No2) | 9.4162e-05 prot_P08183 [extracellular] + pmet_SPHMYLN_HsATPte [cytosol] => ADP [cytosol] + H+ [cytosol] + Pi [cytosol] + SM pool [extracellular] | several | - | ABCB1 | -
Transport of Sphingomyelin (D18:0/24:1), Active Transport (No1) | 9.4162e-05 prot_P33527 [extracellular] + pmet_SPHMYLN180241_hs_ATPt [cytosol] => ADP [cytosol] + H+ [cytosol] + Pi [cytosol] + Sm (D18:0/24:1), Sphingomyelin [extracellular] | several | - | ABCC1 | -
Transport of Sphingomyelin (D18:0/24:1), Active Transport (No2) | 9.4162e-05 prot_P08183 [extracellular] + pmet_SPHMYLN180241_hs_ATPt [cytosol] => ADP [cytosol] + H+ [cytosol] + Pi [cytosol] + Sm (D18:0/24:1), Sphingomyelin [extracellular] | several | - | ABCB1 | -
Transport of Sphingomyelin (D18:1/14:0), Active Transport (No1) | 9.4162e-05 prot_P33527 [extracellular] + pmet_SPHMYLN18114_hs_ATPt [cytosol] => ADP [cytosol] + H+ [cytosol] + Pi [cytosol] + Sm (D18:1/14:0), Sphingomyelin [extracellular] | several | - | ABCC1 | -
Transport of Sphingomyelin (D18:1/14:0), Active Transport (No2) | 9.4162e-05 prot_P08183 [extracellular] + pmet_SPHMYLN18114_hs_ATPt [cytosol] => ADP [cytosol] + H+ [cytosol] + Pi [cytosol] + Sm (D18:1/14:0), Sphingomyelin [extracellular] | several | - | ABCB1 | -
Transport of Sphingomyelin (D18:1/15:0), Active Transport (No1) | 9.4162e-05 prot_P33527 [extracellular] + pmet_SPHMYLN18115_hs_ATPt [cytosol] => ADP [cytosol] + H+ [cytosol] + Pi [cytosol] + Sm (D18:1/15:0), Sphingomyelin [extracellular] | several | - | ABCC1 | -
Transport of Sphingomyelin (D18:1/15:0), Active Transport (No2) | 9.4162e-05 prot_P08183 [extracellular] + pmet_SPHMYLN18115_hs_ATPt [cytosol] => ADP [cytosol] + H+ [cytosol] + Pi [cytosol] + Sm (D18:1/15:0), Sphingomyelin [extracellular] | several | - | ABCB1 | -
Transport of Sphingomyelin (D18:1/16:0), Active Transport (No1) | 9.4162e-05 prot_P33527 [extracellular] + pmet_SPHMYLN18116_hs_ATPt [cytosol] => ADP [cytosol] + H+ [cytosol] + Pi [cytosol] + Sm (D18:1/16:0), Sphingomyelin [extracellular] | several | - | ABCC1 | -
Transport of Sphingomyelin (D18:1/16:0), Active Transport (No2) | 9.4162e-05 prot_P08183 [extracellular] + pmet_SPHMYLN18116_hs_ATPt [cytosol] => ADP [cytosol] + H+ [cytosol] + Pi [cytosol] + Sm (D18:1/16:0), Sphingomyelin [extracellular] | several | - | ABCB1 | -
Transport of Sphingomyelin (D18:1/16:1), Active Transport (No1) | 9.4162e-05 prot_P33527 [extracellular] + pmet_SPHMYLN181161_hs_ATPt [cytosol] => ADP [cytosol] + H+ [cytosol] + Pi [cytosol] + Sm (D18:1/16:1), Sphingomyelin [extracellular] | several | - | ABCC1 | -
Transport of Sphingomyelin (D18:1/16:1), Active Transport (No2) | 9.4162e-05 prot_P08183 [extracellular] + pmet_SPHMYLN181161_hs_ATPt [cytosol] => ADP [cytosol] + H+ [cytosol] + Pi [cytosol] + Sm (D18:1/16:1), Sphingomyelin [extracellular] | several | - | ABCB1 | -
Transport of Sphingomyelin (D18:1/17:0), Active (No1) | 9.4162e-05 prot_P33527 [extracellular] + pmet_SPHMYLN18117_hs_ATPt [cytosol] => ADP [cytosol] + H+ [cytosol] + Pi [cytosol] + Sm (D18:1/17:0), Sphingomyelin [extracellular] | several | - | ABCC1 | -
Transport of Sphingomyelin (D18:1/17:0), Active (No2) | 9.4162e-05 prot_P08183 [extracellular] + pmet_SPHMYLN18117_hs_ATPt [cytosol] => ADP [cytosol] + H+ [cytosol] + Pi [cytosol] + Sm (D18:1/17:0), Sphingomyelin [extracellular] | several | - | ABCB1 | -
Transport of Sphingomyelin (D18:1/18:0), Active (No1) | 9.4162e-05 prot_P33527 [extracellular] + pmet_SPHMYLN18118_hs_ATPt [cytosol] => ADP [cytosol] + H+ [cytosol] + Pi [cytosol] + Sm (D18:1/18:0), Sphingomyelin [extracellular] | several | - | ABCC1 | -
Transport of Sphingomyelin (D18:1/18:0), Active (No2) | 9.4162e-05 prot_P08183 [extracellular] + pmet_SPHMYLN18118_hs_ATPt [cytosol] => ADP [cytosol] + H+ [cytosol] + Pi [cytosol] + Sm (D18:1/18:0), Sphingomyelin [extracellular] | several | - | ABCB1 | -
Transport of Sphingomyelin (D18:1/18:1), Active (No1) | 9.4162e-05 prot_P33527 [extracellular] + pmet_SPHMYLN181181_hs_ATPt [cytosol] => ADP [cytosol] + H+ [cytosol] + Pi [cytosol] + Sm (D18:1/18:1), Sphingomyelin [extracellular] | several | - | ABCC1 | -
Transport of Sphingomyelin (D18:1/18:1), Active (No2) | 9.4162e-05 prot_P08183 [extracellular] + pmet_SPHMYLN181181_hs_ATPt [cytosol] => ADP [cytosol] + H+ [cytosol] + Pi [cytosol] + Sm (D18:1/18:1), Sphingomyelin [extracellular] | several | - | ABCB1 | -
Transport of Sphingomyelin (D18:1/20:0), Active (No1) | 9.4162e-05 prot_P33527 [extracellular] + pmet_SPHMYLN18120_hs_ATPt [cytosol] => ADP [cytosol] + H+ [cytosol] + Pi [cytosol] + Sm (D18:1/20:0), Sphingomyelin [extracellular] | several | - | ABCC1 | -
Transport of Sphingomyelin (D18:1/20:0), Active (No2) | 9.4162e-05 prot_P08183 [extracellular] + pmet_SPHMYLN18120_hs_ATPt [cytosol] => ADP [cytosol] + H+ [cytosol] + Pi [cytosol] + Sm (D18:1/20:0), Sphingomyelin [extracellular] | several | - | ABCB1 | -
Transport of Sphingomyelin (D18:1/20:1), Active (No1) | 9.4162e-05 prot_P33527 [extracellular] + pmet_SPHMYLN181201_hs_ATPt [cytosol] => ADP [cytosol] + H+ [cytosol] + Pi [cytosol] + Sm (D18:1/20:1), Sphingomyelin [extracellular] | several | - | ABCC1 | -
Transport of Sphingomyelin (D18:1/20:1), Active (No2) | 9.4162e-05 prot_P08183 [extracellular] + pmet_SPHMYLN181201_hs_ATPt [cytosol] => ADP [cytosol] + H+ [cytosol] + Pi [cytosol] + Sm (D18:1/20:1), Sphingomyelin [extracellular] | several | - | ABCB1 | -
Transport of Sphingomyelin (D18:1/21:0), Active (No1) | 9.4162e-05 prot_P33527 [extracellular] + pmet_SPHMYLN18121_hs_ATPt [cytosol] => ADP [cytosol] + H+ [cytosol] + Pi [cytosol] + Sm (D18:1/21:0), Sphingomyelin [extracellular] | several | - | ABCC1 | -
Transport of Sphingomyelin (D18:1/21:0), Active (No2) | 9.4162e-05 prot_P08183 [extracellular] + pmet_SPHMYLN18121_hs_ATPt [cytosol] => ADP [cytosol] + H+ [cytosol] + Pi [cytosol] + Sm (D18:1/21:0), Sphingomyelin [extracellular] | several | - | ABCB1 | -
Transport of Sphingomyelin (D18:1/22:0), Active Transport (No1) | 9.4162e-05 prot_P33527 [extracellular] + pmet_SPHMYLN18122_hs_ATPt [cytosol] => ADP [cytosol] + H+ [cytosol] + Pi [cytosol] + Sm (D18:1/22:0), Sphingomyelin [extracellular] | several | - | ABCC1 | -
Transport of Sphingomyelin (D18:1/22:0), Active Transport (No2) | 9.4162e-05 prot_P08183 [extracellular] + pmet_SPHMYLN18122_hs_ATPt [cytosol] => ADP [cytosol] + H+ [cytosol] + Pi [cytosol] + Sm (D18:1/22:0), Sphingomyelin [extracellular] | several | - | ABCB1 | -
Transport of Sphingomyelin (D18:1/22:1), Active (No1) | 9.4162e-05 prot_P33527 [extracellular] + pmet_SPHMYLN181221_hs_ATPt [cytosol] => ADP [cytosol] + H+ [cytosol] + Pi [cytosol] + Sm (D18:1/22:1), Sphingomyelin [extracellular] | several | - | ABCC1 | -
Transport of Sphingomyelin (D18:1/22:1), Active (No2) | 9.4162e-05 prot_P08183 [extracellular] + pmet_SPHMYLN181221_hs_ATPt [cytosol] => ADP [cytosol] + H+ [cytosol] + Pi [cytosol] + Sm (D18:1/22:1), Sphingomyelin [extracellular] | several | - | ABCB1 | -
Transport of Sphingomyelin (D18:1/23:0), Active (No1) | 9.4162e-05 prot_P33527 [extracellular] + pmet_SPHMYLN18123_hs_ATPt [cytosol] => ADP [cytosol] + H+ [cytosol] + Pi [cytosol] + Sm (D18:1/23:0), Sphingomyelin [extracellular] | several | - | ABCC1 | -
Transport of Sphingomyelin (D18:1/23:0), Active (No2) | 9.4162e-05 prot_P08183 [extracellular] + pmet_SPHMYLN18123_hs_ATPt [cytosol] => ADP [cytosol] + H+ [cytosol] + Pi [cytosol] + Sm (D18:1/23:0), Sphingomyelin [extracellular] | several | - | ABCB1 | -
Transport of Sphingomyelin (D18:0/24:0), Active Transport (No1) | 9.4162e-05 prot_P33527 [extracellular] + pmet_SPHMYLN1824_hs_ATPt [cytosol] => ADP [cytosol] + H+ [cytosol] + Pi [cytosol] + Sm (D18:0/24:0), Sphingomyelin [extracellular] | several | - | ABCC1 | -
Transport of Sphingomyelin (D18:0/24:0), Active Transport (No2) | 9.4162e-05 prot_P08183 [extracellular] + pmet_SPHMYLN1824_hs_ATPt [cytosol] => ADP [cytosol] + H+ [cytosol] + Pi [cytosol] + Sm (D18:0/24:0), Sphingomyelin [extracellular] | several | - | ABCB1 | -
Transport of Sphingomyelin (D18:0/25:0), Active Transport (No1) | 9.4162e-05 prot_P33527 [extracellular] + pmet_SPHMYLN1825_hs_ATPt [cytosol] => ADP [cytosol] + H+ [cytosol] + Pi [cytosol] + Sm (D18:0/25:0), Sphingomyelin [extracellular] | several | - | ABCC1 | -
Transport of Sphingomyelin (D18:0/25:0), Active Transport (No2) | 9.4162e-05 prot_P08183 [extracellular] + pmet_SPHMYLN1825_hs_ATPt [cytosol] => ADP [cytosol] + H+ [cytosol] + Pi [cytosol] + Sm (D18:0/25:0), Sphingomyelin [extracellular] | several | - | ABCB1 | -
Hydrolysis of Trans7, 10-Hexadecadienoylcoa to 7Z, 10Z-Hexadecadienoic Acid (No1) | 8.41751e-07 prot_O00154 [extracellular] + pmet_THEXDDm [mitochondria] => CoA [mitochondria] + H+ [mitochondria] + 7Z,10Z-Hexadecadienoic Acid [mitochondria] | several | - | ACOT7 | -
Hydrolysis of Trans7, 10-Hexadecadienoylcoa to 7Z, 10Z-Hexadecadienoic Acid (No2) | 1.59642e-07 prot_O14734 [extracellular] + pmet_THEXDDm [mitochondria] => CoA [mitochondria] + H+ [mitochondria] + 7Z,10Z-Hexadecadienoic Acid [mitochondria] | several | - | ACOT8 | -
Hydrolysis of Trans7, 10-Hexadecadienoylcoa to 7Z, 10Z-Hexadecadienoic Acid (No3) | 8.41751e-07 prot_P49753 [extracellular] + pmet_THEXDDm [mitochondria] => CoA [mitochondria] + H+ [mitochondria] + 7Z,10Z-Hexadecadienoic Acid [mitochondria] | several | - | ACOT2 | -
Hydrolysis of Trans7, 10-Hexadecadienoylcoa to 7Z, 10Z-Hexadecadienoic Acid (No4) | pmet_THEXDDm [mitochondria] + 1.59642e-07 prot_Q9NPJ3 [extracellular] => CoA [mitochondria] + H+ [mitochondria] + 7Z,10Z-Hexadecadienoic Acid [mitochondria] | several | - | ACOT13 | -
Hydrolysis of 7, 10, 13-Hexadecatrienoylcoa to 7, 10, 13-Hexadecatrienoic Acid (No1) | 8.41751e-07 prot_O00154 [extracellular] + pmet_HEXDTRm [mitochondria] => CoA [mitochondria] + H+ [mitochondria] + (Z,Z,Z)-7,10,13-Hexadecatrienoic Acid [mitochondria] | several | - | ACOT7 | -
Hydrolysis of 7, 10, 13-Hexadecatrienoylcoa to 7, 10, 13-Hexadecatrienoic Acid (No2) | 1.59642e-07 prot_O14734 [extracellular] + pmet_HEXDTRm [mitochondria] => CoA [mitochondria] + H+ [mitochondria] + (Z,Z,Z)-7,10,13-Hexadecatrienoic Acid [mitochondria] | several | - | ACOT8 | -
Hydrolysis of 7, 10, 13-Hexadecatrienoylcoa to 7, 10, 13-Hexadecatrienoic Acid (No3) | 8.41751e-07 prot_P49753 [extracellular] + pmet_HEXDTRm [mitochondria] => CoA [mitochondria] + H+ [mitochondria] + (Z,Z,Z)-7,10,13-Hexadecatrienoic Acid [mitochondria] | several | - | ACOT2 | -
Hydrolysis of 7, 10, 13-Hexadecatrienoylcoa to 7, 10, 13-Hexadecatrienoic Acid (No4) | 1.59642e-07 prot_Q9NPJ3 [extracellular] + pmet_HEXDTRm [mitochondria] => CoA [mitochondria] + H+ [mitochondria] + (Z,Z,Z)-7,10,13-Hexadecatrienoic Acid [mitochondria] | several | - | ACOT13 | -
Hydrolysis of Heptadecenoyl Coa (No1) | 8.41751e-07 prot_O00154 [extracellular] + pmet_HPDECEm [mitochondria] => CoA [mitochondria] + H+ [mitochondria] + Trans-Delta-2-Heptadecanoic Acid [mitochondria] | several | - | ACOT7 | -
Hydrolysis of Heptadecenoyl Coa (No2) | 1.59642e-07 prot_O14734 [extracellular] + pmet_HPDECEm [mitochondria] => CoA [mitochondria] + H+ [mitochondria] + Trans-Delta-2-Heptadecanoic Acid [mitochondria] | several | - | ACOT8 | -
Hydrolysis of Heptadecenoyl Coa (No3) | 8.41751e-07 prot_P49753 [extracellular] + pmet_HPDECEm [mitochondria] => CoA [mitochondria] + H+ [mitochondria] + Trans-Delta-2-Heptadecanoic Acid [mitochondria] | several | - | ACOT2 | -
Hydrolysis of Heptadecenoyl Coa (No4) | 1.59642e-07 prot_Q9NPJ3 [extracellular] + pmet_HPDECEm [mitochondria] => CoA [mitochondria] + H+ [mitochondria] + Trans-Delta-2-Heptadecanoic Acid [mitochondria] | several | - | ACOT13 | -
Hydrolysis of Trans, Cis, Cis-2, 11, 14-Eicosatrienoyl Coenzyme A to Trans, Cis, Cis-2, 11, 14-Eicosatrienoic Acid (No1) | 8.41751e-07 prot_O00154 [extracellular] + pmet_EIC21114TRc [cytosol] => CoA [cytosol] + H+ [cytosol] + Trans,Cis,Cis-2,11,14-Eicosatrienoic Acid [cytosol] | several | - | ACOT7 | -
Hydrolysis of Trans, Cis, Cis-2, 11, 14-Eicosatrienoyl Coenzyme A to Trans, Cis, Cis-2, 11, 14-Eicosatrienoic Acid (No2) | 8.41751e-07 prot_Q86TX2 [extracellular] + pmet_EIC21114TRc [cytosol] => CoA [cytosol] + H+ [cytosol] + Trans,Cis,Cis-2,11,14-Eicosatrienoic Acid [cytosol] | several | - | ACOT1 | -
Hydrolysis of Trans, Cis, Cis-2, 11, 14-Eicosatrienoyl Coenzyme A to Trans, Cis, Cis-2, 11, 14-Eicosatrienoic Acid (No3) | 1.59642e-07 prot_Q9NPJ3 [extracellular] + pmet_EIC21114TRc [cytosol] => CoA [cytosol] + H+ [cytosol] + Trans,Cis,Cis-2,11,14-Eicosatrienoic Acid [cytosol] | several | - | ACOT13 | -
Hydrolysis of Trans, Cis, Cis-2, 11, 14-Eicosatrienoyl Coenzyme A to Trans, Cis, Cis-2, 11, 14-Eicosatrienoic Acid (No4) | pmet_EIC21114TRc [cytosol] + 1.59642e-07 prot_Q8WXI4 [extracellular] => CoA [cytosol] + H+ [cytosol] + Trans,Cis,Cis-2,11,14-Eicosatrienoic Acid [cytosol] | several | - | ACOT11 | -
Hydrolysis of 5, 8, 11, 14, 17-Eicosapentenoylcoa to 5, 8, 11, 14, 17-Eicosapentenoic Acid (No1) | 8.41751e-07 prot_O00154 [extracellular] + pmet_5EIPENCm [mitochondria] => CoA [mitochondria] + H+ [mitochondria] + 5,8,11,14,17-Eicosapentenoic Acid [mitochondria] | several | - | ACOT7 | -
Hydrolysis of 5, 8, 11, 14, 17-Eicosapentenoylcoa to 5, 8, 11, 14, 17-Eicosapentenoic Acid (No2) | 1.59642e-07 prot_O14734 [extracellular] + pmet_5EIPENCm [mitochondria] => CoA [mitochondria] + H+ [mitochondria] + 5,8,11,14,17-Eicosapentenoic Acid [mitochondria] | several | - | ACOT8 | -
Hydrolysis of 5, 8, 11, 14, 17-Eicosapentenoylcoa to 5, 8, 11, 14, 17-Eicosapentenoic Acid (No3) | 8.41751e-07 prot_P49753 [extracellular] + pmet_5EIPENCm [mitochondria] => CoA [mitochondria] + H+ [mitochondria] + 5,8,11,14,17-Eicosapentenoic Acid [mitochondria] | several | - | ACOT2 | -
Hydrolysis of 5, 8, 11, 14, 17-Eicosapentenoylcoa to 5, 8, 11, 14, 17-Eicosapentenoic Acid (No4) | 1.59642e-07 prot_Q9NPJ3 [extracellular] + pmet_5EIPENCm [mitochondria] => CoA [mitochondria] + H+ [mitochondria] + 5,8,11,14,17-Eicosapentenoic Acid [mitochondria] | several | - | ACOT13 | -
Transport in via Sodium Symport into Extracellular Space (No1) | pmet_SELMETHte [extracellular] + 4.06108e-08 prot_Q9H2H9 [extracellular] => Na+ [cytosol] + selenomethionine [cytosol] | several | - | SLC38A1 | -
Transport in via Sodium Symport into Extracellular Space (No2) | 4.06108e-08 prot_Q9BYF1 [extracellular] + pmet_SELMETHte [extracellular] => Na+ [cytosol] + selenomethionine [cytosol] | several | - | ACE2 | -
Transport in via Sodium Symport into Extracellular Space (No3) | pmet_SELMETHte [extracellular] + 4.06108e-08 prot_Q96QD8 [extracellular] => Na+ [cytosol] + selenomethionine [cytosol] | several | - | SLC38A2 | -
Transport in via Sodium Symport into Extracellular Space (No4) | pmet_SELMETHte [extracellular] + 4.06108e-08 prot_Q695T7 [extracellular] => Na+ [cytosol] + selenomethionine [cytosol] | several | - | SLC6A19 | -
Transport in via Sodium Symport into Extracellular Space (No5) | pmet_SELMETHte [extracellular] + 4.06108e-08 prot_O76082 [extracellular] => Na+ [cytosol] + selenomethionine [cytosol] | several | - | SLC22A5 | -
Transport in via Sodium Symport into Extracellular Space (No6) | pmet_SELMETHte [extracellular] + 4.06108e-08 prot_Q9HBJ8 [extracellular] => Na+ [cytosol] + selenomethionine [cytosol] | several | - | CLTRN | -
Transport in via Sodium Symport into Extracellular Space (No7) | pmet_SELMETHte [extracellular] + 4.06108e-08 prot_Q9UN76 [extracellular] => Na+ [cytosol] + selenomethionine [cytosol] | several | - | SLC6A14 | -
Transport by ABCa11 into Extracellular Space (No1) | 9.4162e-05 prot_P21439 [extracellular] + pmet_MLTHFte1 [cytosol] => ADP [cytosol] + H+ [cytosol] + Pi [cytosol] + 5,10-methylene-THF [extracellular] | several | - | ABCB4 | -
Transport by ABCa11 into Extracellular Space (No2) | 9.4162e-05 prot_Q92887 [extracellular] + pmet_MLTHFte1 [cytosol] => ADP [cytosol] + H+ [cytosol] + Pi [cytosol] + 5,10-methylene-THF [extracellular] | several | - | ABCC2 | -
Transport by ABCa11 into Extracellular Space (No3) | 9.4162e-05 prot_P33527 [extracellular] + pmet_MLTHFte1 [cytosol] => ADP [cytosol] + H+ [cytosol] + Pi [cytosol] + 5,10-methylene-THF [extracellular] | several | - | ABCC1 | -
Transport by ABCa11 into Extracellular Space (No4) | 9.4162e-05 prot_O15440 [extracellular] + pmet_MLTHFte1 [cytosol] => ADP [cytosol] + H+ [cytosol] + Pi [cytosol] + 5,10-methylene-THF [extracellular] | several | - | ABCC5 | -
Transport by ABCa11 into Extracellular Space (No5) | 9.4162e-05 prot_Q96J66 [extracellular] + pmet_MLTHFte1 [cytosol] => ADP [cytosol] + H+ [cytosol] + Pi [cytosol] + 5,10-methylene-THF [extracellular] | several | - | ABCC11 | -
Transport by ABCa11 into Extracellular Space (No6) | 9.4162e-05 prot_O15439 [extracellular] + pmet_MLTHFte1 [cytosol] => ADP [cytosol] + H+ [cytosol] + Pi [cytosol] + 5,10-methylene-THF [extracellular] | several | - | ABCC4 | -
Transport by ABCa11 into Extracellular Space (No7) | 9.4162e-05 prot_Q9UNQ0 [extracellular] + pmet_MLTHFte1 [cytosol] => ADP [cytosol] + H+ [cytosol] + Pi [cytosol] + 5,10-methylene-THF [extracellular] | several | - | ABCG2 | -
Dopamine 4-O-Sulfotransferase (No1) | 0.00154321 prot_P50225 [extracellular] + pmet_DOPASULT4 [cytosol] => H+ [cytosol] + PAP [cytosol] + Dopamine 4-O-Sulphate [cytosol] | several | - | SULT1A1 | -
Dopamine 4-O-Sulfotransferase (No2) | 0.00154321 prot_P0DMM9 [extracellular] + pmet_DOPASULT4 [cytosol] => H+ [cytosol] + PAP [cytosol] + Dopamine 4-O-Sulphate [cytosol] | several | - | SULT1A3 | -

Subsystem: Transport